Serinicoccus-marinus (paromita98/RECONSTRUCTION-OF-GENOME-SCALE-METABOLIC-MODEL): L-ornithine degradation II (Stickland reaction)
Organism: Serinicoccus marinus
3 reactions and 3 genes.

1. L-Arginine iminohydrolase, EC 3.5.3.6
   H2O + L-Arginine → NH3 + Citrulline  (cytosol)
   Genes: NZ_CP043808_1_2869846_2868608

2. ornithine racemase, EC 5.1.1.10, 5.1.1.12
   Ornithine ⇌ D-Ornithine  (cytosol)
   Genes: NZ_CP043808_1_773268_772597

3. Carbamoyl-phosphate:L-ornithine carbamoyltransferase, EC 2.1.3.3
   Carbamoylphosphate + Ornithine → Phosphate + H+ + Citrulline  (cytosol)
   Genes: NZ_CP043808_1_512298_513299

Genes: NZ_CP043808_1_2869846_2868608, NZ_CP043808_1_773268_772597, NZ_CP043808_1_512298_513299